A KEGG organism pathway
Organism: Bradyrhizobium sp. SK17 (Prokaryotes > Bacteria > Alphaproteobacteria > Bradyrhizobium)
Genes are placed on KEGG's reference pathway by orthology. The organism may not use every step.

Reaction sequence 1
1) Acetyl-[acyl-carrier protein] + Malonyl-[acyl-carrier protein] => Acetoacetyl-[acp]. Acetyl-[acyl-carrier protein] + Malonyl-[acyl-carrier protein] <=> Acetoacetyl-[acp] + CO2 + Acyl-carrier protein (R04355, EC 2.3.1.179, 2.3.1.41). Catalysed by 3-oxoacyl-[acyl-carrier-protein] synthase I: CWS35_05450; 3-oxoacyl-[acyl-carrier-protein] synthase II: fabF (CWS35_22250), CWS35_28175, CWS35_28180, fabF (CWS35_36220).
2) Acetoacetyl-[acp] => (3R)-3-Hydroxybutanoyl-[acyl-carrier protein]. (3R)-3-Hydroxybutanoyl-[acyl-carrier protein] + NADP+ <=> Acetoacetyl-[acp] + NADPH + H+ (R04533, EC 1.1.1.100). Catalysed by 3-oxoacyl-[acyl-carrier protein] reductase: CWS35_01855, CWS35_01860, CWS35_03870, CWS35_11210, CWS35_11755, CWS35_13800, CWS35_15840, CWS35_15845, CWS35_16600, CWS35_16735, fabG (CWS35_22240), CWS35_24865, CWS35_28280, CWS35_28320.
3) (3R)-3-Hydroxybutanoyl-[acyl-carrier protein] => But-2-enoyl-[acyl-carrier protein]. (3R)-3-Hydroxybutanoyl-[acyl-carrier protein] <=> But-2-enoyl-[acyl-carrier protein] + H2O (R04428, EC 4.2.1.59). Catalysed by 3-hydroxyacyl-[acyl-carrier protein] dehydratase / trans-2-decenoyl-[acyl-carrier protein] isomerase: CWS35_05455, CWS35_29865; 3-hydroxyacyl-[acyl-carrier-protein] dehydratase: fabZ (CWS35_25850), CWS35_28170.
4) But-2-enoyl-[acyl-carrier protein] => Butyryl-[acp]. Butyryl-[acp] + NAD+ <=> But-2-enoyl-[acyl-carrier protein] + NADH + H+ (R04429, EC 1.3.1.9). Catalysed by enoyl-[acyl-carrier protein] reductase / trans-2-enoyl-CoA reductase (NAD+): CWS35_05445.
5) Butyryl-[acp] + Malonyl-[acyl-carrier protein] => 3-Oxohexanoyl-[acp]. Butyryl-[acp] + Malonyl-[acyl-carrier protein] <=> 3-Oxohexanoyl-[acp] + CO2 + Acyl-carrier protein (R04952, EC 2.3.1.179, 2.3.1.41). Catalysed by 3-oxoacyl-[acyl-carrier-protein] synthase I: CWS35_05450; 3-oxoacyl-[acyl-carrier-protein] synthase II: fabF, CWS35_28175, CWS35_28180.
6) 3-Oxohexanoyl-[acp] => (3R)-3-Hydroxyhexanoyl-[acyl-carrier protein]. (3R)-3-Hydroxyhexanoyl-[acyl-carrier protein] + NADP+ <=> 3-Oxohexanoyl-[acp] + NADPH + H+ (R04953, EC 1.1.1.100). Catalysed by 3-oxoacyl-[acyl-carrier protein] reductase: CWS35_01855, CWS35_01860, CWS35_03870, CWS35_11210, CWS35_11755, CWS35_13800, CWS35_15840, CWS35_15845, CWS35_16600, CWS35_16735, fabG, CWS35_24865, CWS35_28280, CWS35_28320.
7) (3R)-3-Hydroxyhexanoyl-[acyl-carrier protein] => trans-Hex-2-enoyl-[acp]. (3R)-3-Hydroxyhexanoyl-[acyl-carrier protein] <=> trans-Hex-2-enoyl-[acp] + H2O (R04954, EC 4.2.1.59). Catalysed by 3-hydroxyacyl-[acyl-carrier protein] dehydratase / trans-2-decenoyl-[acyl-carrier protein] isomerase: CWS35_05455, CWS35_29865; 3-hydroxyacyl-[acyl-carrier-protein] dehydratase: fabZ, CWS35_28170.
8) trans-Hex-2-enoyl-[acp] => Hexanoyl-[acp]. Hexanoyl-[acp] + NAD+ <=> trans-Hex-2-enoyl-[acp] + NADH + H+ (R04955, EC 1.3.1.9). Catalysed by enoyl-[acyl-carrier protein] reductase / trans-2-enoyl-CoA reductase (NAD+): CWS35_05445.
9) Hexanoyl-[acp] + Malonyl-[acyl-carrier protein] => 3-Oxooctanoyl-[acp]. Hexanoyl-[acp] + Malonyl-[acyl-carrier protein] <=> 3-Oxooctanoyl-[acp] + CO2 + Acyl-carrier protein (R04957, EC 2.3.1.179, 2.3.1.41). Catalysed by 3-oxoacyl-[acyl-carrier-protein] synthase I: CWS35_05450; 3-oxoacyl-[acyl-carrier-protein] synthase II: fabF, CWS35_28175, CWS35_28180.
10) 3-Oxooctanoyl-[acp] => (3R)-3-Hydroxyoctanoyl-[acyl-carrier protein]. (3R)-3-Hydroxyoctanoyl-[acyl-carrier protein] + NADP+ <=> 3-Oxooctanoyl-[acp] + NADPH + H+ (R04536, EC 1.1.1.100). Catalysed by 3-oxoacyl-[acyl-carrier protein] reductase: CWS35_01855, CWS35_01860, CWS35_03870, CWS35_11210, CWS35_11755, CWS35_13800, CWS35_15840, CWS35_15845, CWS35_16600, CWS35_16735, fabG, CWS35_24865, CWS35_28280, CWS35_28320.
11) (3R)-3-Hydroxyoctanoyl-[acyl-carrier protein] => trans-Oct-2-enoyl-[acp]. (3R)-3-Hydroxyoctanoyl-[acyl-carrier protein] <=> trans-Oct-2-enoyl-[acp] + H2O (R04537, EC 4.2.1.59). Catalysed by 3-hydroxyacyl-[acyl-carrier protein] dehydratase / trans-2-decenoyl-[acyl-carrier protein] isomerase: CWS35_05455, CWS35_29865; 3-hydroxyacyl-[acyl-carrier-protein] dehydratase: fabZ, CWS35_28170.
12) trans-Oct-2-enoyl-[acp] => Octanoyl-[acp]. Octanoyl-[acp] + NAD+ <=> trans-Oct-2-enoyl-[acp] + NADH + H+ (R04958, EC 1.3.1.9). Catalysed by enoyl-[acyl-carrier protein] reductase / trans-2-enoyl-CoA reductase (NAD+): CWS35_05445.
13) Octanoyl-[acp] + Malonyl-[acyl-carrier protein] => 3-Oxodecanoyl-[acp]. Octanoyl-[acp] + Malonyl-[acyl-carrier protein] <=> 3-Oxodecanoyl-[acp] + CO2 + Acyl-carrier protein (R04960, EC 2.3.1.179, 2.3.1.41). Catalysed by 3-oxoacyl-[acyl-carrier-protein] synthase I: CWS35_05450; 3-oxoacyl-[acyl-carrier-protein] synthase II: fabF, CWS35_28175, CWS35_28180.
14) 3-Oxodecanoyl-[acp] => (3R)-3-Hydroxydecanoyl-[acyl-carrier protein]. (3R)-3-Hydroxydecanoyl-[acyl-carrier protein] + NADP+ <=> 3-Oxodecanoyl-[acp] + NADPH (R04534, EC 1.1.1.100). Catalysed by 3-oxoacyl-[acyl-carrier protein] reductase: CWS35_01855, CWS35_01860, CWS35_03870, CWS35_11210, CWS35_11755, CWS35_13800, CWS35_15840, CWS35_15845, CWS35_16600, CWS35_16735, fabG, CWS35_24865, CWS35_28280, CWS35_28320.
15) (3R)-3-Hydroxydecanoyl-[acyl-carrier protein] => trans-Dec-2-enoyl-[acp]. (3R)-3-Hydroxydecanoyl-[acyl-carrier protein] <=> trans-Dec-2-enoyl-[acp] + H2O (R04535, EC 4.2.1.59). Catalysed by 3-hydroxyacyl-[acyl-carrier protein] dehydratase / trans-2-decenoyl-[acyl-carrier protein] isomerase: CWS35_05455, CWS35_29865; 3-hydroxyacyl-[acyl-carrier-protein] dehydratase: fabZ, CWS35_28170.
16) trans-Dec-2-enoyl-[acp] => Decanoyl-[acp]. Decanoyl-[acp] + NAD+ <=> trans-Dec-2-enoyl-[acp] + NADH + H+ (R04961, EC 1.3.1.9). Catalysed by enoyl-[acyl-carrier protein] reductase / trans-2-enoyl-CoA reductase (NAD+): CWS35_05445.
17) Decanoyl-[acp] + Malonyl-[acyl-carrier protein] => 3-Oxododecanoyl-[acp]. Decanoyl-[acp] + Malonyl-[acyl-carrier protein] <=> 3-Oxododecanoyl-[acp] + CO2 + Acyl-carrier protein (R04963, EC 2.3.1.179, 2.3.1.41). Catalysed by 3-oxoacyl-[acyl-carrier-protein] synthase I: CWS35_05450; 3-oxoacyl-[acyl-carrier-protein] synthase II: fabF, CWS35_28175, CWS35_28180.
18) 3-Oxododecanoyl-[acp] => (3R)-3-Hydroxydodecanoyl-[acyl-carrier protein]. (3R)-3-Hydroxydodecanoyl-[acyl-carrier protein] + NADP+ <=> 3-Oxododecanoyl-[acp] + NADPH + H+ (R04964, EC 1.1.1.100). Catalysed by 3-oxoacyl-[acyl-carrier protein] reductase: CWS35_01855, CWS35_01860, CWS35_03870, CWS35_11210, CWS35_11755, CWS35_13800, CWS35_15840, CWS35_15845, CWS35_16600, CWS35_16735, fabG, CWS35_24865, CWS35_28280, CWS35_28320.
19) (3R)-3-Hydroxydodecanoyl-[acyl-carrier protein] => trans-Dodec-2-enoyl-[acp]. (3R)-3-Hydroxydodecanoyl-[acyl-carrier protein] <=> trans-Dodec-2-enoyl-[acp] + H2O (R04965, EC 4.2.1.59). Catalysed by 3-hydroxyacyl-[acyl-carrier protein] dehydratase / trans-2-decenoyl-[acyl-carrier protein] isomerase: CWS35_05455, CWS35_29865; 3-hydroxyacyl-[acyl-carrier-protein] dehydratase: fabZ, CWS35_28170.
20) trans-Dodec-2-enoyl-[acp] => Dodecanoyl-[acyl-carrier protein]. Dodecanoyl-[acyl-carrier protein] + NAD+ <=> trans-Dodec-2-enoyl-[acp] + NADH + H+ (R04724, EC 1.3.1.9). Catalysed by enoyl-[acyl-carrier protein] reductase / trans-2-enoyl-CoA reductase (NAD+): CWS35_05445.
21) Dodecanoyl-[acyl-carrier protein] + Malonyl-[acyl-carrier protein] => 3-Oxotetradecanoyl-[acp]. Dodecanoyl-[acyl-carrier protein] + Malonyl-[acyl-carrier protein] <=> 3-Oxotetradecanoyl-[acp] + CO2 + Acyl-carrier protein (R04726, EC 2.3.1.179, 2.3.1.41). Catalysed by 3-oxoacyl-[acyl-carrier-protein] synthase I: CWS35_05450; 3-oxoacyl-[acyl-carrier-protein] synthase II: fabF, CWS35_28175, CWS35_28180.
22) 3-Oxotetradecanoyl-[acp] => (3R)-3-Hydroxytetradecanoyl-[acyl-carrier protein]. (3R)-3-Hydroxytetradecanoyl-[acyl-carrier protein] + NADP+ <=> 3-Oxotetradecanoyl-[acp] + NADPH + H+ (R04566, EC 1.1.1.100). Catalysed by 3-oxoacyl-[acyl-carrier protein] reductase: CWS35_01855, CWS35_01860, CWS35_03870, CWS35_11210, CWS35_11755, CWS35_13800, CWS35_15840, CWS35_15845, CWS35_16600, CWS35_16735, fabG, CWS35_24865, CWS35_28280, CWS35_28320.
23) (3R)-3-Hydroxytetradecanoyl-[acyl-carrier protein] => trans-Tetradec-2-enoyl-[acp]. (3R)-3-Hydroxytetradecanoyl-[acyl-carrier protein] <=> trans-Tetradec-2-enoyl-[acp] + H2O (R04568, EC 4.2.1.59). Catalysed by 3-hydroxyacyl-[acyl-carrier protein] dehydratase / trans-2-decenoyl-[acyl-carrier protein] isomerase: CWS35_05455, CWS35_29865; 3-hydroxyacyl-[acyl-carrier-protein] dehydratase: fabZ, CWS35_28170.
24) trans-Tetradec-2-enoyl-[acp] => Tetradecanoyl-[acp]. Tetradecanoyl-[acp] + NAD+ <=> trans-Tetradec-2-enoyl-[acp] + NADH + H+ (R04966, EC 1.3.1.9). Catalysed by enoyl-[acyl-carrier protein] reductase / trans-2-enoyl-CoA reductase (NAD+): CWS35_05445.
25) Tetradecanoyl-[acp] + Malonyl-[acyl-carrier protein] => 3-Oxohexadecanoyl-[acp]. Tetradecanoyl-[acp] + Malonyl-[acyl-carrier protein] <=> 3-Oxohexadecanoyl-[acp] + CO2 + Acyl-carrier protein (R04968, EC 2.3.1.179, 2.3.1.41). Catalysed by 3-oxoacyl-[acyl-carrier-protein] synthase I: CWS35_05450; 3-oxoacyl-[acyl-carrier-protein] synthase II: fabF, CWS35_28175, CWS35_28180.
26) 3-Oxohexadecanoyl-[acp] => (3R)-3-Hydroxypalmitoyl-[acyl-carrier protein]. (3R)-3-Hydroxypalmitoyl-[acyl-carrier protein] + NADP+ <=> 3-Oxohexadecanoyl-[acp] + NADPH + H+ (R04543, EC 1.1.1.100). Catalysed by 3-oxoacyl-[acyl-carrier protein] reductase: CWS35_01855, CWS35_01860, CWS35_03870, CWS35_11210, CWS35_11755, CWS35_13800, CWS35_15840, CWS35_15845, CWS35_16600, CWS35_16735, fabG, CWS35_24865, CWS35_28280, CWS35_28320.
27) (3R)-3-Hydroxypalmitoyl-[acyl-carrier protein] => trans-Hexadec-2-enoyl-[acp]. (3R)-3-Hydroxypalmitoyl-[acyl-carrier protein] <=> trans-Hexadec-2-enoyl-[acp] + H2O (R04544, EC 4.2.1.59). Catalysed by 3-hydroxyacyl-[acyl-carrier protein] dehydratase / trans-2-decenoyl-[acyl-carrier protein] isomerase: CWS35_05455, CWS35_29865; 3-hydroxyacyl-[acyl-carrier-protein] dehydratase: fabZ, CWS35_28170.
28) trans-Hexadec-2-enoyl-[acp] => Hexadecanoyl-[acp]. Hexadecanoyl-[acp] + NAD+ <=> trans-Hexadec-2-enoyl-[acp] + NADH + H+ (R04969, EC 1.3.1.9). Catalysed by enoyl-[acyl-carrier protein] reductase / trans-2-enoyl-CoA reductase (NAD+): CWS35_05445.

Reaction sequence 2
1) Palmitoyl-CoA => trans-Hexadec-2-enoyl-CoA. Palmitoyl-CoA + FAD <=> trans-Hexadec-2-enoyl-CoA + FADH2 (R01279, EC 1.3.8.7, 1.3.8.8, 1.3.99.-). Catalysed by acyl-CoA dehydrogenase: CWS35_00130, CWS35_03900, CWS35_08585, CWS35_08845, CWS35_17045, CWS35_17935, CWS35_17975, CWS35_20430, CWS35_24855, CWS35_24975, CWS35_24980, CWS35_27875, CWS35_28275, CWS35_35350, CWS35_35550; long-chain-acyl-CoA dehydrogenase: CWS35_24955, CWS35_32870; acyl-CoA dehydrogenase: fadE (CWS35_14005).
2) trans-Hexadec-2-enoyl-CoA <=> (S)-3-Hydroxyhexadecanoyl-CoA. (S)-3-Hydroxyhexadecanoyl-CoA <=> trans-Hexadec-2-enoyl-CoA + H2O (R04738, EC 4.2.1.17). Catalysed by enoyl-CoA hydratase: CWS35_18440; 3-hydroxyacyl-CoA dehydrogenase / enoyl-CoA hydratase / 3-hydroxybutyryl-CoA epimerase: CWS35_02520, CWS35_14015, CWS35_24950.
3) (S)-3-Hydroxyhexadecanoyl-CoA <=> 3-Oxopalmitoyl-CoA. (S)-3-Hydroxyhexadecanoyl-CoA + NAD+ <=> 3-Oxopalmitoyl-CoA + NADH + H+ (R04737, EC 1.1.1.35). Catalysed by 3-hydroxyacyl-CoA dehydrogenase / enoyl-CoA hydratase / 3-hydroxybutyryl-CoA epimerase: CWS35_02520, CWS35_14015, CWS35_24950; 3-hydroxyacyl-CoA dehydrogenase: CWS35_02880.
4) 3-Oxopalmitoyl-CoA <=> Tetradecanoyl-CoA + Acetyl-CoA. Tetradecanoyl-CoA + Acetyl-CoA <=> CoA + 3-Oxopalmitoyl-CoA (R03991, EC 2.3.1.16). Catalysed by acetyl-CoA acyltransferase: CWS35_02870, CWS35_03180, CWS35_12620, CWS35_35910, CWS35_38495.
5) Tetradecanoyl-CoA => trans-Tetradec-2-enoyl-CoA. Tetradecanoyl-CoA + FAD <=> trans-Tetradec-2-enoyl-CoA + FADH2 (R03990, EC 1.3.8.7, 1.3.8.8, 1.3.99.-). Catalysed by acyl-CoA dehydrogenase: CWS35_00130, CWS35_03900, CWS35_08585, CWS35_08845, CWS35_17045, CWS35_17935, CWS35_17975, CWS35_20430, CWS35_24855, CWS35_24975, CWS35_24980, CWS35_27875, CWS35_28275, CWS35_35350, CWS35_35550; long-chain-acyl-CoA dehydrogenase: CWS35_24955, CWS35_32870; acyl-CoA dehydrogenase: fadE.
6) trans-Tetradec-2-enoyl-CoA <=> (S)-3-Hydroxytetradecanoyl-CoA. (S)-3-Hydroxytetradecanoyl-CoA <=> trans-Tetradec-2-enoyl-CoA + H2O (R04740, EC 4.2.1.17). Catalysed by enoyl-CoA hydratase: CWS35_18440; 3-hydroxyacyl-CoA dehydrogenase / enoyl-CoA hydratase / 3-hydroxybutyryl-CoA epimerase: CWS35_02520, CWS35_14015, CWS35_24950.
7) (S)-3-Hydroxytetradecanoyl-CoA <=> 3-Oxotetradecanoyl-CoA. (S)-3-Hydroxytetradecanoyl-CoA + NAD+ <=> 3-Oxotetradecanoyl-CoA + NADH (R04739, EC 1.1.1.35). Catalysed by 3-hydroxyacyl-CoA dehydrogenase / enoyl-CoA hydratase / 3-hydroxybutyryl-CoA epimerase: CWS35_02520, CWS35_14015, CWS35_24950; 3-hydroxyacyl-CoA dehydrogenase: CWS35_02880.
8) 3-Oxotetradecanoyl-CoA <=> Lauroyl-CoA + Acetyl-CoA. Lauroyl-CoA + Acetyl-CoA <=> CoA + 3-Oxotetradecanoyl-CoA (R03858, EC 2.3.1.16). Catalysed by acetyl-CoA acyltransferase: CWS35_02870, CWS35_03180, CWS35_12620, CWS35_35910, CWS35_38495.
9) Lauroyl-CoA => 2-trans-Dodecenoyl-CoA. Lauroyl-CoA + FAD <=> 2-trans-Dodecenoyl-CoA + FADH2 (R03857, EC 1.3.8.7, 1.3.8.8, 1.3.99.-). Catalysed by acyl-CoA dehydrogenase: CWS35_00130, CWS35_03900, CWS35_08585, CWS35_08845, CWS35_17045, CWS35_17935, CWS35_17975, CWS35_20430, CWS35_24855, CWS35_24975, CWS35_24980, CWS35_27875, CWS35_28275, CWS35_35350, CWS35_35550; long-chain-acyl-CoA dehydrogenase: CWS35_24955, CWS35_32870; acyl-CoA dehydrogenase: fadE.
10) 2-trans-Dodecenoyl-CoA <=> (S)-3-Hydroxydodecanoyl-CoA. (S)-3-Hydroxydodecanoyl-CoA <=> 2-trans-Dodecenoyl-CoA + H2O (R04170, EC 4.2.1.17). Catalysed by enoyl-CoA hydratase: CWS35_18440; 3-hydroxyacyl-CoA dehydrogenase / enoyl-CoA hydratase / 3-hydroxybutyryl-CoA epimerase: CWS35_02520, CWS35_14015, CWS35_24950.
11) (S)-3-Hydroxydodecanoyl-CoA <=> 3-Oxododecanoyl-CoA. (S)-3-Hydroxydodecanoyl-CoA + NAD+ <=> 3-Oxododecanoyl-CoA + NADH + H+ (R04741, EC 1.1.1.35). Catalysed by 3-hydroxyacyl-CoA dehydrogenase / enoyl-CoA hydratase / 3-hydroxybutyryl-CoA epimerase: CWS35_02520, CWS35_14015, CWS35_24950; 3-hydroxyacyl-CoA dehydrogenase: CWS35_02880.
12) 3-Oxododecanoyl-CoA <=> Decanoyl-CoA + Acetyl-CoA. Decanoyl-CoA + Acetyl-CoA <=> CoA + 3-Oxododecanoyl-CoA (R04742, EC 2.3.1.16). Catalysed by acetyl-CoA acyltransferase: CWS35_02870, CWS35_03180, CWS35_12620, CWS35_35910, CWS35_38495.
13) Decanoyl-CoA => trans-Dec-2-enoyl-CoA. Decanoyl-CoA + FAD <=> trans-Dec-2-enoyl-CoA + FADH2 (R04754, EC 1.3.8.7, 1.3.8.8, 1.3.99.-). Catalysed by acyl-CoA dehydrogenase: CWS35_00130, CWS35_03900, CWS35_08585, CWS35_08845, CWS35_17045, CWS35_17935, CWS35_17975, CWS35_20430, CWS35_24855, CWS35_24975, CWS35_24980, CWS35_27875, CWS35_28275, CWS35_35350, CWS35_35550; long-chain-acyl-CoA dehydrogenase: CWS35_24955, CWS35_32870; acyl-CoA dehydrogenase: fadE.
14) trans-Dec-2-enoyl-CoA <=> (S)-Hydroxydecanoyl-CoA. (S)-Hydroxydecanoyl-CoA <=> trans-Dec-2-enoyl-CoA + H2O (R04744, EC 4.2.1.17). Catalysed by enoyl-CoA hydratase: CWS35_18440; 3-hydroxyacyl-CoA dehydrogenase / enoyl-CoA hydratase / 3-hydroxybutyryl-CoA epimerase: CWS35_02520, CWS35_14015, CWS35_24950.
15) (S)-Hydroxydecanoyl-CoA <=> 3-Oxodecanoyl-CoA. (S)-Hydroxydecanoyl-CoA + NAD+ <=> 3-Oxodecanoyl-CoA + NADH + H+ (R04743, EC 1.1.1.35). Catalysed by 3-hydroxyacyl-CoA dehydrogenase: CWS35_02880.
16) 3-Oxodecanoyl-CoA <=> Octanoyl-CoA + Acetyl-CoA. Octanoyl-CoA + Acetyl-CoA <=> CoA + 3-Oxodecanoyl-CoA (R03778, EC 2.3.1.16). Catalysed by acetyl-CoA acyltransferase: CWS35_02870, CWS35_03180, CWS35_12620, CWS35_35910, CWS35_38495.
17) Octanoyl-CoA => trans-Oct-2-enoyl-CoA. Octanoyl-CoA + FAD <=> trans-Oct-2-enoyl-CoA + FADH2 (R03777, EC 1.3.8.7, 1.3.8.8, 1.3.99.-). Catalysed by acyl-CoA dehydrogenase: CWS35_00130, CWS35_03900, CWS35_08585, CWS35_08845, CWS35_17045, CWS35_17935, CWS35_17975, CWS35_20430, CWS35_24855, CWS35_24975, CWS35_24980, CWS35_27875, CWS35_28275, CWS35_35350, CWS35_35550; long-chain-acyl-CoA dehydrogenase: CWS35_24955, CWS35_32870; acyl-CoA dehydrogenase: fadE.
18) trans-Oct-2-enoyl-CoA <=> (S)-3-Hydroxyoctanoyl-CoA. (S)-3-Hydroxyoctanoyl-CoA <=> trans-Oct-2-enoyl-CoA + H2O (R04746, EC 4.2.1.17). Catalysed by enoyl-CoA hydratase: CWS35_18440; 3-hydroxyacyl-CoA dehydrogenase / enoyl-CoA hydratase / 3-hydroxybutyryl-CoA epimerase: CWS35_02520, CWS35_14015, CWS35_24950.
19) (S)-3-Hydroxyoctanoyl-CoA <=> 3-Oxooctanoyl-CoA. (S)-3-Hydroxyoctanoyl-CoA + NAD+ <=> 3-Oxooctanoyl-CoA + NADH + H+ (R04745, EC 1.1.1.35). Catalysed by 3-hydroxyacyl-CoA dehydrogenase / enoyl-CoA hydratase / 3-hydroxybutyryl-CoA epimerase: CWS35_02520, CWS35_14015, CWS35_24950; 3-hydroxyacyl-CoA dehydrogenase: CWS35_02880.
20) 3-Oxooctanoyl-CoA <=> Hexanoyl-CoA + Acetyl-CoA. Hexanoyl-CoA + Acetyl-CoA <=> CoA + 3-Oxooctanoyl-CoA (R04747, EC 2.3.1.16). Catalysed by acetyl-CoA acyltransferase: CWS35_02870, CWS35_03180, CWS35_12620, CWS35_35910, CWS35_38495.
21) Hexanoyl-CoA => trans-Hex-2-enoyl-CoA. Hexanoyl-CoA + FAD <=> trans-Hex-2-enoyl-CoA + FADH2 (R04751, EC 1.3.8.7, 1.3.8.8, 1.3.99.-). Catalysed by acyl-CoA dehydrogenase: CWS35_00130, CWS35_03900, CWS35_08585, CWS35_08845, CWS35_17045, CWS35_17935, CWS35_17975, CWS35_20430, CWS35_24855, CWS35_24975, CWS35_24980, CWS35_27875, CWS35_28275, CWS35_35350, CWS35_35550; long-chain-acyl-CoA dehydrogenase: CWS35_24955, CWS35_32870; acyl-CoA dehydrogenase: fadE.
22) trans-Hex-2-enoyl-CoA <=> (S)-Hydroxyhexanoyl-CoA. (S)-Hydroxyhexanoyl-CoA <=> trans-Hex-2-enoyl-CoA + H2O (R04749, EC 4.2.1.17). Catalysed by enoyl-CoA hydratase: CWS35_18440; 3-hydroxyacyl-CoA dehydrogenase / enoyl-CoA hydratase / 3-hydroxybutyryl-CoA epimerase: CWS35_02520, CWS35_14015, CWS35_24950.
23) (S)-Hydroxyhexanoyl-CoA <=> 3-Oxohexanoyl-CoA. (S)-Hydroxyhexanoyl-CoA + NAD+ <=> 3-Oxohexanoyl-CoA + NADH + H+ (R04748, EC 1.1.1.35). Catalysed by 3-hydroxyacyl-CoA dehydrogenase / enoyl-CoA hydratase / 3-hydroxybutyryl-CoA epimerase: CWS35_02520, CWS35_14015, CWS35_24950; 3-hydroxyacyl-CoA dehydrogenase: CWS35_02880.
24) 3-Oxohexanoyl-CoA <=> Butanoyl-CoA + Acetyl-CoA. Acetyl-CoA + Butanoyl-CoA <=> CoA + 3-Oxohexanoyl-CoA (R01177, EC 2.3.1.16, 2.3.1.9). Catalysed by acetyl-CoA C-acetyltransferase: CWS35_02525, CWS35_04440, CWS35_14010, CWS35_17910, CWS35_20945, CWS35_27810, CWS35_27895, CWS35_32885; acetyl-CoA acyltransferase: CWS35_02870, CWS35_03180, CWS35_12620, CWS35_35910, CWS35_38495.
25) Butanoyl-CoA <=> Crotonoyl-CoA. Butanoyl-CoA + FAD <=> FADH2 + Crotonoyl-CoA (R01175, EC 1.3.8.7, 1.3.99.-). Catalysed by acyl-CoA dehydrogenase: CWS35_00130, CWS35_03900, CWS35_08585, CWS35_08845, CWS35_17045, CWS35_17935, CWS35_17975, CWS35_20430, CWS35_24855, CWS35_24975, CWS35_24980, CWS35_27875, CWS35_28275, CWS35_35350, CWS35_35550; acyl-CoA dehydrogenase: fadE.
26) Crotonoyl-CoA <=> (S)-3-Hydroxybutanoyl-CoA. (S)-3-Hydroxybutanoyl-CoA <=> Crotonoyl-CoA + H2O (R03026, EC 4.2.1.17). Catalysed by enoyl-CoA hydratase: CWS35_18440; 3-hydroxyacyl-CoA dehydrogenase / enoyl-CoA hydratase / 3-hydroxybutyryl-CoA epimerase: CWS35_02520, CWS35_14015, CWS35_24950.
27) (S)-3-Hydroxybutanoyl-CoA <=> Acetoacetyl-CoA. (S)-3-Hydroxybutanoyl-CoA + NAD+ <=> Acetoacetyl-CoA + NADH + H+ (R01975, EC 1.1.1.35). Catalysed by 3-hydroxyacyl-CoA dehydrogenase / enoyl-CoA hydratase / 3-hydroxybutyryl-CoA epimerase: CWS35_02520, CWS35_14015, CWS35_24950; 3-hydroxyacyl-CoA dehydrogenase: CWS35_02880.
28) Acetoacetyl-CoA <=> Acetyl-CoA. 2 Acetyl-CoA <=> CoA + Acetoacetyl-CoA (R00238, EC 2.3.1.16, 2.3.1.9). Catalysed by acetyl-CoA C-acetyltransferase: CWS35_02525, CWS35_04440, CWS35_14010, CWS35_17910, CWS35_20945, CWS35_27810, CWS35_27895, CWS35_32885; acetyl-CoA acyltransferase: CWS35_02870, CWS35_03180, CWS35_12620, CWS35_35910, CWS35_38495.

Reaction sequence 3 (genes listed for only part of it)
1) Acetyl-CoA => Malonyl-CoA. ATP + Acetyl-CoA + HCO3- <=> ADP + Orthophosphate + Malonyl-CoA (R00742, EC 6.4.1.2). Catalysed by acetyl-CoA carboxylase, biotin carboxylase subunit: accC (CWS35_23050); acetyl-CoA carboxylase carboxyl transferase subunit alpha: CWS35_04185; acetyl-CoA carboxylase carboxyl transferase subunit beta: CWS35_05595; acetyl-CoA carboxylase biotin carboxyl carrier protein: accB (CWS35_23055).
2) Malonyl-CoA => Malonyl-[acyl-carrier protein]. Malonyl-CoA + Acyl-carrier protein <=> CoA + Malonyl-[acyl-carrier protein] (R01626, EC 2.3.1.39). Catalysed by [acyl-carrier-protein] S-malonyltransferase: fabD (CWS35_22235).
3) From the substrate of step 1: Acetyl-CoA => Acetyl-[acyl-carrier protein]. Reaction R01624. No gene is listed for this step.
4) Acetyl-[acyl-carrier protein] + Malonyl-[acyl-carrier protein] => Acetoacetyl-[acp]. Reaction R04355 (CWS35_05450, fabF, CWS35_28175, CWS35_28180), as in step 1 of reaction sequence 1.
- Alternative to steps 3-4: Acetyl-CoA + Malonyl-[acyl-carrier protein] => Acetoacetyl-[acp]. Acetyl-CoA + Malonyl-[acyl-carrier protein] <=> Acetoacetyl-[acp] + CoA + CO2 (R10707, EC 2.3.1.180). Catalysed by 3-oxoacyl-[acyl-carrier-protein] synthase III: CWS35_26575.

Further reactions
- Hexadecanoic acid => Palmitoyl-CoA. ATP + Hexadecanoic acid + CoA <=> AMP + Palmitoyl-CoA + Diphosphate (R01280, EC 6.2.1.3). Catalysed by long-chain-fatty-acid---CoA ligase: CWS35_01520, pimA (CWS35_02875), CWS35_03380, CWS35_08875, CWS35_08920, CWS35_10780, CWS35_13805, CWS35_14925, CWS35_14965, CWS35_16055, CWS35_17995, CWS35_27890, CWS35_28305, CWS35_31715, CWS35_35930.
- Hexadecanoyl-[acp] => 3-Oxostearoyl-[acp]. Hexadecanoyl-[acp] + Malonyl-[acyl-carrier protein] <=> 3-Oxostearoyl-[acp] + Acyl-carrier protein + CO2 (R07762, EC 2.3.1.179, 2.3.1.41). Catalysed by 3-oxoacyl-[acyl-carrier-protein] synthase I: CWS35_05450; 3-oxoacyl-[acyl-carrier-protein] synthase II: fabF, CWS35_28175, CWS35_28180.
- 3-Oxostearoyl-[acp] => (3R)-3-Hydroxyoctadecanoyl-[acyl-carrier protein]. 3-Oxostearoyl-[acp] + NADPH + H+ <=> (3R)-3-Hydroxyoctadecanoyl-[acyl-carrier protein] + NADP+ (R07763, EC 1.1.1.100). Catalysed by 3-oxoacyl-[acyl-carrier protein] reductase: CWS35_01855, CWS35_01860, CWS35_03870, CWS35_11210, CWS35_11755, CWS35_13800, CWS35_15840, CWS35_15845, CWS35_16600, CWS35_16735, fabG, CWS35_24865, CWS35_28280, CWS35_28320.
- (3R)-3-Hydroxyoctadecanoyl-[acyl-carrier protein] => (2E)-Octadecenoyl-[acp]. (3R)-3-Hydroxyoctadecanoyl-[acyl-carrier protein] <=> (2E)-Octadecenoyl-[acp] + H2O (R07764, EC 2.3.1.-, 4.2.1.-). Catalysed by 3-hydroxyacyl-[acyl-carrier-protein] dehydratase: fabZ, CWS35_28170.
- Links Stearoyl-CoA and Oleoyl-CoA. Stearoyl-CoA + 2 Ferrocytochrome b5 + Oxygen + 2 H+ <=> Oleoyl-CoA + 2 Ferricytochrome b5 + 2 H2O (R02222, EC 1.14.19.1). Catalysed by stearoyl-CoA desaturase (Delta-9 desaturase): CWS35_00805.

This pathway is Fatty acid metabolism - Bradyrhizobium sp. SK17.
KEGG pathway brk01212
Class: Pathway map

Modules complete in this genome
- beta-Oxidation, acyl-CoA synthesis (M00086)
- Fatty acid biosynthesis, initiation (M00082)
- Fatty acid biosynthesis, elongation (M00083)
- beta-Oxidation (M00087)

Related pathways
- Citrate cycle (TCA cycle)
